One subsystem of Model Exported from COBRA Toolbox (hongzhonglu/yeast_GEM_multi_omics_analysis), a genome-scale metabolic model of Saccharomyces cerevisiae S288C: 14 reactions and 5 genes.

1. MIPC synthase
   GDP-alpha-D-mannose + inositol-P-ceramide B' (C24) -> GDP + H+ + mannosylinositol phosphorylceramide B' (C24)  (cytoplasm)
   Genes: (CSG2 [YBR036C] and CSH1 [YBR161W]) or (CSG2 [YBR036C] and SUR1 [YPL057C])
   Note: model.S(604,599) curated (PR #222)

2. MIPC synthase
   GDP-alpha-D-mannose + inositol-P-ceramide B' (C26) -> GDP + H+ + mannosylinositol phosphorylceramide B' (C26)  (cytoplasm)
   Genes: (CSG2 [YBR036C] and CSH1 [YBR161W]) or (CSG2 [YBR036C] and SUR1 [YPL057C])
   Note: model.S(604,600) curated (PR #222)

3. MIPC synthase
   GDP-alpha-D-mannose + inositol-P-ceramide B (C24) -> GDP + H+ + mannosylinositol phosphorylceramide B (C24)  (cytoplasm)
   Genes: (CSG2 [YBR036C] and CSH1 [YBR161W]) or (CSG2 [YBR036C] and SUR1 [YPL057C])
   Note: model.S(604,601) curated (PR #222)

4. MIPC synthase
   GDP-alpha-D-mannose + inositol-P-ceramide B (C26) -> GDP + H+ + mannosylinositol phosphorylceramide B (C26)  (cytoplasm)
   Genes: (CSG2 [YBR036C] and CSH1 [YBR161W]) or (CSG2 [YBR036C] and SUR1 [YPL057C])
   Note: model.S(604,602) curated (PR #222)

5. MIPC synthase
   GDP-alpha-D-mannose + inositol-P-ceramide C (C24) -> GDP + H+ + mannosylinositol phosphorylceramide C (C24)  (cytoplasm)
   Genes: (CSG2 [YBR036C] and CSH1 [YBR161W]) or (CSG2 [YBR036C] and SUR1 [YPL057C])
   Note: model.S(604,603) curated (PR #222)

6. MIPC synthase
   GDP-alpha-D-mannose + inositol-P-ceramide D (C24) -> GDP + H+ + mannosylinositol phosphorylceramide D (C24)  (cytoplasm)
   Genes: (CSG2 [YBR036C] and CSH1 [YBR161W]) or (CSG2 [YBR036C] and SUR1 [YPL057C])
   Note: model.S(604,605) curated (PR #222)

7. MIPC synthase
   GDP-alpha-D-mannose + inositol-P-ceramide D (C26) -> GDP + H+ + mannosylinositol phosphorylceramide D (C26)  (cytoplasm)
   Genes: (CSG2 [YBR036C] and CSH1 [YBR161W]) or (CSG2 [YBR036C] and SUR1 [YPL057C])
   Note: model.S(604,606) curated (PR #222)

8. IPC synthase (PI (1-18:1, 2-18:1) ceramide-1 (C24))
   ceramide-1 (C24) + 1-phosphatidyl-1D-myo-inositol (1-18:1, 2-18:1) -> inositol-P-ceramide A (C24) + diglyceride (1-18:1, 2-18:1)  (cytoplasm)
   Genes: KEI1 [YDR367W] and AUR1 [YKL004W]

9. MIPC synthase
   GDP-alpha-D-mannose + inositol-P-ceramide A (C24) -> GDP + H+ + mannosylinositol phosphorylceramide A (C24)  (cytoplasm)
   Genes: (CSG2 [YBR036C] and CSH1 [YBR161W]) or (CSG2 [YBR036C] and SUR1 [YPL057C])
   Note: model.S(604,597) curated (PR #222)

10. IPC synthase (PI (1-16:0, 2-16:1) ceramide-1 (C26))
   ceramide-1 (C26) + 1-phosphatidyl-1D-myo-inositol (1-16:0, 2-16:1) -> inositol-P-ceramide A (C26) + diglyceride (1-16:0, 2-16:1)  (cytoplasm)
   Genes: KEI1 [YDR367W] and AUR1 [YKL004W]

11. MIPC synthase
   GDP-alpha-D-mannose + inositol-P-ceramide A (C26) -> GDP + H+ + mannosylinositol phosphorylceramide A (C26)  (cytoplasm)
   Genes: (CSG2 [YBR036C] and CSH1 [YBR161W]) or (CSG2 [YBR036C] and SUR1 [YPL057C])
   Note: model.S(604,598) curated (PR #222)

12. IPC synthase (PI (1-16:1, 2-16:1) ceramide-1 (C26))
   ceramide-1 (C26) + 1-phosphatidyl-1D-myo-inositol (1-16:1, 2-16:1) -> inositol-P-ceramide A (C26) + diglyceride (1-16:1, 2-16:1)  (cytoplasm)
   Genes: KEI1 [YDR367W] and AUR1 [YKL004W]

13. IPC synthase (PI (1-18:0, 2-16:1) ceramide-3 (C26))
   ceramide-3 (C26) + 1-phosphatidyl-1D-myo-inositol (1-18:0, 2-16:1) -> inositol-P-ceramide C (C26) + diglyceride (1-18:0, 2-16:1)  (cytoplasm)
   Genes: KEI1 [YDR367W] and AUR1 [YKL004W]

14. MIPC synthase
   GDP-alpha-D-mannose + inositol-P-ceramide C (C26) -> GDP + H+ + mannosylinositol phosphorylceramide C (C26)  (cytoplasm)
   Genes: (CSG2 [YBR036C] and CSH1 [YBR161W]) or (CSG2 [YBR036C] and SUR1 [YPL057C])
   Note: model.S(604,604) curated (PR #222)

Subsystem: Sphingoglycolipid metabolism